Pentose phosphate pathway in Lactiplantibacillus plantarum
Subsystem of Lactobacillus plantarum strain LZ206 (Tjmoutinho/Lactobacillus), a genome-scale metabolic model of Lactiplantibacillus plantarum. It holds 13 reactions and 18 genes.
The model file names no subsystems; reactions are grouped by the subsystem or pathway that their identifiers have in BiGG, VMH, KEGG or MetaCyc, so a group may be only a fragment of its pathway.

1. ATP:D-ribose 5-phosphotransferase, EC 2.7.1.15
   ATP + D-Ribose <=> ADP + H+ + ribose-5-phosphate  (cytosol)
   Genes: 1590_._265_._peg_._2595 or 1590_._265_._peg_._512

2. ATP:D-ribose-5-phosphate diphosphotransferase, EC 2.7.6.1
   ATP + ribose-5-phosphate <=> AMP + H+ + PRPP  (cytosol)
   Genes: 1590_._265_._peg_._2149 or 1590_._265_._peg_._587

3. Sedoheptulose-7-phosphate:D-glyceraldehyde-3-phosphate glycolaldehyde transferase, EC 2.2.1.1
   Glyceraldehyde3-phosphate + Sedoheptulose7-phosphate <=> ribose-5-phosphate + D-Xylulose5-phosphate  (cytosol)
   Genes: 1590_._265_._peg_._1603 or 1590_._265_._peg_._2643

4. D-Ribose 1,5-phosphomutase, EC 5.4.2.2, 5.4.2.7
   Ribose 1-phosphate <=> ribose-5-phosphate  (cytosol)
   Genes: 1590_._265_._peg_._2512 or 1590_._265_._peg_._2541

5. D-Ribulose-5-phosphate 3-epimerase, EC 5.1.3.1
   D-Ribulose5-phosphate <=> D-Xylulose5-phosphate  (cytosol)
   Genes: 1590_._265_._peg_._1142

6. D-Xylulose 5-phosphate D-glyceraldehyde-3-phosphate-lyase (adding phosphate; acetyl-phosphate-forming), EC 4.1.2.22, 4.1.2.9
   Phosphate + D-Xylulose5-phosphate => H2O + Glyceraldehyde3-phosphate + Acetylphosphate  (cytosol)
   Genes: 1590_._265_._peg_._183 or 1590_._265_._peg_._2631

7. sedoheptulose-7-phosphate:D-glyceraldehyde-3-phosphate glyceronetransferase, EC 2.2.1.2
   Glyceraldehyde3-phosphate + Sedoheptulose7-phosphate <=> D-fructose-6-phosphate + D-Erythrose4-phosphate  (cytosol)
   Genes: 1590_._265_._peg_._2642

8. ATP:2-dehydro-3-deoxy-D-gluconate 6-phosphotransferase, EC 2.7.1.178, 2.7.1.45
   ATP + 2-keto-3-deoxygluconate <=> ADP + H+ + 2-Keto-3-deoxy-6-phosphogluconate  (cytosol)
   Genes: 1590_._265_._peg_._2471

9. Deoxyribokinase, EC 2.7.1.15
   ADP + H+ + deoxyribose-5-phosphate <=> ATP + Thyminose  (cytosol)
   Genes: 1590_._265_._peg_._2595 or 1590_._265_._peg_._512

10. ATP:D-Gluconate 6-phosphotransferase, EC 2.7.1.12
   ATP + GLCN <=> ADP + H+ + 6-Phospho-D-gluconate  (cytosol)
   Genes: 1590_._265_._peg_._1434 or 1590_._265_._peg_._1434

11. 6-Phospho-D-gluconate:NADP+ 2-oxidoreductase (decarboxylating), EC 1.1.1.351, 1.1.1.44
   NADP + 6-Phospho-D-gluconate => NADPH + CO2 + D-Ribulose5-phosphate  (cytosol)
   Genes: 1590_._265_._peg_._1214 or 1590_._265_._peg_._1433

12. beta-D-Glucose-6-phosphate:NADP+ 1-oxoreductase, EC 1.1.1.49
   NADP + beta-D-Glucose 6-phosphate <=> NADPH + H+ + 6-phospho-D-glucono-1-5-lactone  (cytosol)
   Genes: 1590_._265_._peg_._164

13. 6-Phospho-D-glucono-1,5-lactone lactonohydrolase, EC 3.1.1.31
   H2O + 6-phospho-D-glucono-1-5-lactone => H+ + 6-Phospho-D-gluconate  (cytosol)
   Genes: 1590_._265_._peg_._543

Genes: 1590_._265_._peg_._2595, 1590_._265_._peg_._512, 1590_._265_._peg_._2471, 1590_._265_._peg_._1142, 1590_._265_._peg_._543, 1590_._265_._peg_._2642, 1590_._265_._peg_._2149, 1590_._265_._peg_._587, 1590_._265_._peg_._1214, 1590_._265_._peg_._1433, 1590_._265_._peg_._183, 1590_._265_._peg_._2631, 1590_._265_._peg_._1603, 1590_._265_._peg_._2643, 1590_._265_._peg_._1434, 1590_._265_._peg_._164, 1590_._265_._peg_._2512, 1590_._265_._peg_._2541